One subsystem of Path2Models BMID000000140359, a genome-scale metabolic model of Clostridium botulinum (strain Hall / ATCC 3502 / NCTC 13319 / Type A): 32 reactions and 56 genes.
The model assigns no subsystems; reactions are grouped by the KEGG pathway of their KEGG reaction, so a group may be only a fragment of its pathway. Arrows are two-way because the pipeline did not curate directions.

- H2O + fumarate(2-) ⇌ (S)-malate in the intracellular. (S)-malate hydro-lyase (fumarate-forming) (EC 4.2.1.2), encoded by CLC_3385 or CLC_3386 or MetaCyc_GIWX_3333_MONOMER.
- NAD(+) + (S)-malate ⇌ NADH(2-) + CO(2) + pyruvate in the intracellular. (S)-malate:NAD+ oxidoreductase (decarboxylating) (EC 1.1.1.38, 1.1.1.39, 1.1.1.40, 4.1.1.3), encoded by CLC_0266 or CLC_0304 or MetaCyc_GIWX_242_MONOMER or MetaCyc_GIWX_279_MONOMER.
- H(+) + H(+) + pyruvate + Thiamine diphosphate ⇌ CO(2) + 2-Hydroxyethyl-ThPP in the intracellular. pyruvate:thiamin diphosphate acetaldehydetransferase (decarboxylating) (EC 1.2.4.1, 2.2.1.6, 4.1.1.1), encoded by CLC_1656 or CLC_1657 or CLC_0754 or CLC_1659 or CLC_1660.
- H(+) + [Dihydrolipoyllysine-residue acetyltransferase] S-acetyldihydrolipoyllysine + Thiamine diphosphate ⇌ 2-Hydroxyethyl-ThPP + Enzyme N6-(lipoyl)lysine in the intracellular. R03270 (EC 1.2.4.1), encoded by CLC_1656 or CLC_1657 or CLC_0754 or CLC_1659 or CLC_1660.
- H(+) + NADH(2-) + Enzyme N6-(lipoyl)lysine ⇌ dihydrolipoylprotein + NAD(+) in the intracellular. enzyme N6-(dihydrolipoyl)lysine:NAD+ oxidoreductase (EC 1.8.1.4), encoded by CLC_0754 or CLC_1660 or CLC_3367 or CLC_3368 or CLC_1656 or CLC_1657 or CLC_1659.
- dihydrolipoylprotein + acetyl-CoA(4-) ⇌ CoA + [Dihydrolipoyllysine-residue acetyltransferase] S-acetyldihydrolipoyllysine in the intracellular. acetyl-CoA:enzyme N6-(dihydrolipoyl)lysine S-acetyltransferase (EC 2.3.1.12), encoded by CLC_1659 or CLC_0754 or CLC_1656 or CLC_1657 or CLC_1660.
- H2O + acetaldehyde + NAD(+) ⇌ 2 H(+) + NADH(2-) + acetate in the intracellular. Acetaldehyde:NAD+ oxidoreductase (EC 1.17.1.4, 1.2.1.18, 1.2.1.19, 1.2.1.21, 1.2.1.22, 1.2.1.24, 1.2.1.28, 1.2.1.3, 1.2.1.31, 1.2.1.32, 1.2.1.36, 1.2.1.39, 1.2.1.41, 1.2.1.46, 1.2.1.47, 1.2.1.48, 1.2.1.5, 1.2.1.69, 1.2.1.8, 1.5.1.12), encoded by CLC_1151 or MetaCyc_GIWX_1121_MONOMER or MetaCyc_GIWX_2029_MONOMER.
- acetyl phosphate(2-) + ADP ⇌ acetate + ATP in the intracellular. ATP:acetate phosphotransferase (EC 2.7.2.1, 2.7.2.15), encoded by CLC_2308 or MetaCyc_GIWX_2274_MONOMER.
- H2O + NADP(+) + acetaldehyde ⇌ 2 H(+) + acetate + NADPH in the intracellular. Acetaldehyde:NADP+ oxidoreductase (EC 1.2.1.3, 1.2.1.4, 1.2.1.5), encoded by CLC_1151.
- acetyl phosphate(2-) + phosphate ⇌ diphosphate(3-) + acetate in the intracellular. diphosphate:acetate phosphotransferase (EC 2.7.2.12), encoded by CLC_2308.
- CoA + acetate + ATP ⇌ acetyl-CoA(4-) + ADP + phosphate in the intracellular. Acetate:CoA ligase (ADP-forming) (EC 6.2.1.13), no gene assigned.
- CoA + acetoacetyl-CoA(4-) ⇌ 2 acetyl-CoA(4-) in the intracellular. Acetyl-CoA:acetyl-CoA C-acetyltransferase (EC 2.3.1.16, 2.3.1.9), encoded by CLC_3110.
- H(+) + NADH(2-) + acetyl-CoA(4-) ⇌ CoA + acetaldehyde + NAD(+) in the intracellular. acetaldehyde:NAD+ oxidoreductase (CoA-acetylating) (EC 1.2.1.10), encoded by CLC_0403 or CLC_2050 or MetaCyc_GIWX_1121_MONOMER or MetaCyc_GIWX_2029_MONOMER or MetaCyc_GIWX_2018_MONOMER.
- H(+) + NADH(2-) + pyruvate ⇌ (S)-lactate + NAD(+) in the intracellular. (S)-Lactate:NAD+ oxidoreductase (EC 1.1.1.27), encoded by CLC_1552 or MetaCyc_GIWX_1521_MONOMER.
- 2 H(+) + pyruvate + 2 ferrocytochrome c ⇌ (S)-lactate + 2 ferricytochrome c in the intracellular. (S)-Lactate:ferricytochrome-c 2-oxidoreductase (EC 1.1.2.3), encoded by CLC_1552.
- pyruvate + (S)-malate ⇌ (S)-lactate + oxaloacetate in the intracellular. (S)-Lactate:oxaloacetate oxidoreductase (EC 1.1.99.7), encoded by CLC_1552.
- pyruvate + ATP + bicarbonate ⇌ H(+) + oxaloacetate + ADP + phosphate in the intracellular. Pyruvate:carbon-dioxide ligase (ADP-forming) (EC 6.4.1.1), encoded by CLC_3254 or MetaCyc_GIWX_3202_MONOMER.
- H(+) + oxaloacetate ⇌ CO(2) + pyruvate in the intracellular. oxaloacetate carboxy-lyase (pyruvate-forming) (EC 1.1.1.38, 1.1.1.40, 4.1.1.-, 4.1.1.3), encoded by CLC_3254.
- H(+) + CO(2) + reduced ferredoxin + acetyl-CoA(4-) ⇌ CoA + oxidized ferredoxin + pyruvate in the intracellular. pyruvate:ferredoxin 2-oxidoreductase (CoA-acetylating) (EC 1.2.7.-, 1.2.7.1), encoded by CLC_1235 or CLC_2634 or CLC_0754 or CLC_1656 or CLC_1657 or CLC_1659 or CLC_1660 or CLC_2060 or CLC_3093 or CLC_3126 or MetaCyc_GIWX_1205_MONOMER or MetaCyc_GIWX_2598_MONOMER.
- pyruvate + ATP ⇌ H(+) + ADP + phosphoenolpyruvate in the intracellular. ATP:pyruvate 2-O-phosphotransferase (EC 2.7.1.40), encoded by CLC_3315 or CLC_2454 or MetaCyc_GIWX_3262_MONOMER.
- pyruvate + ATP + phosphate ⇌ H(+) + diphosphate(3-) + AMP + phosphoenolpyruvate in the intracellular. ATP:pyruvate,phosphate phosphotransferase (EC 2.7.9.1), encoded by CLC_2837 or MetaCyc_GIWX_2801_MONOMER.
- H2O + pyruvate + ATP ⇌ 2 H(+) + AMP + phosphoenolpyruvate + phosphate in the intracellular. ATP:pyruvate,water phosphotransferase (EC 2.7.9.2), encoded by CLC_2454 or CLC_3315 or MetaCyc_GIWX_2417_MONOMER.
- pyruvate + ribonucleoside triphosphate ⇌ ribonucleoside diphosphate + phosphoenolpyruvate in the intracellular. NTP:pyruvate O2-phosphotransferase (EC 2.7.1.40), encoded by CLC_3315 or CLC_2454.
- CO(2) + ADP + phosphoenolpyruvate ⇌ ATP + oxaloacetate in the intracellular. ATP:oxaloacetate carboxy-lyase (transphosphorylating;phosphoenolpyruvate-forming) (EC 4.1.1.49), no gene assigned.
- H(+) + NADH(2-) + oxaloacetate ⇌ NAD(+) + (S)-malate in the intracellular. (S)-malate:NAD+ oxidoreductase (EC 1.1.1.299, 1.1.1.37, 1.1.1.38), encoded by MetaCyc_GIWX_1521_MONOMER.
- CO(2) + pyruvate + NADPH ⇌ NADP(+) + (S)-malate in the intracellular. (S)-Malate:NADP+ oxidoreductase(oxaloacetate-decarboxylating) (EC 1.1.1.38, 1.1.1.39, 1.1.1.40, 4.1.1.3), encoded by MetaCyc_GIWX_242_MONOMER or MetaCyc_GIWX_279_MONOMER.
- H2O + acetyl-CoA(4-) + glyoxylate ⇌ H(+) + CoA + (S)-malate in the intracellular. acetyl-CoA:glyoxylate C-acetyltransferase (thioester-hydrolysing, carboxymethyl-forming) (EC 2.3.3.9, 4.1.3.2), no gene assigned.
- H(+) + NADH(2-) + pyruvate ⇌ (R)-lactate + NAD(+) in the intracellular. (R)-Lactate:NAD+ oxidoreductase (EC 1.1.1.28), encoded by CLC_3225 or CLC_3226 or MetaCyc_GIWX_3173_MONOMER or MetaCyc_GIWX_3174_MONOMER.
- CoA + pyruvate ⇌ acetyl-CoA(4-) + formate in the intracellular. Acetyl-CoA:formate C-acetyltransferase (EC 1.97.1.4, 2.3.1.54), encoded by CLC_2060 or CLC_3093 or CLC_3126 or CLC_0754 or CLC_1656 or CLC_1657 or CLC_1659 or CLC_1660 or MetaCyc_GIWX_2028_MONOMER or MetaCyc_GIWX_3054_MONOMER or MetaCyc_GIWX_3087_MONOMER.
- CoA + acetyl phosphate(2-) ⇌ acetyl-CoA(4-) + phosphate in the intracellular. acetyl-CoA:phosphate acetyltransferase (EC 2.3.1.8), encoded by CLC_2049 or CLC_2309 or MetaCyc_GIWX_2985_MONOMER or MetaCyc_GIWX_2275_MONOMER.
- H(+) + malonyl-CoA(5-) + ADP + phosphate ⇌ acetyl-CoA(4-) + ATP + bicarbonate in the intracellular. Acetyl-CoA:carbon-dioxide ligase (ADP-forming) (EC 6.4.1.2), encoded by CLC_3572 or CLC_3573 or CLC_3574 or CLC_3576.
- methylglyoxal + glutathione ⇌ (R)-S-lactoylglutathionate(1-) in the intracellular. (R)-S-Lactoylglutathione methylglyoxal-lyase (isomerizing) (EC 4.4.1.5), encoded by CLC_1563.

Subsystem: Pyruvate metabolism